Phenylobacterium-zucineum (paromita98/RECONSTRUCTION-OF-GENOME-SCALE-METABOLIC-MODEL): cholesterol degradation to androstenedione II (cholesterol dehydrogenase)
Organism: Phenylobacterium zucineum
44 reactions and 6 genes.

reaction | equation | compartment | EC | gene rule | PMID
rxn00598_c0: Succinyl-CoA:acetyl-CoA C-acyltransferase | CoA + 3-Oxoadipyl-CoA -> Acetyl-CoA + Succinyl-CoA | cytosol | 2.3.1.9, 2.3.1.16 | NC_011144_1_3651537_3652730 or NC_011144_1_438649_439815 | -
rxn00676_c0: acetyl-CoA:propanoyl-CoA 2-C-acetyltransferase | Acetyl-CoA + Propionyl-CoA <-> CoA + 2-Methylacetoacetyl-CoA | cytosol | 2.3.1.9, 2.3.1.16 | NC_011144_1_3651537_3652730 or NC_011144_1_438649_439815 | -
rxn00874_c0: butanoyl-CoA:acetyl-CoA C-butanoyltransferase | Acetyl-CoA + Butyryl-CoA <-> CoA + 3-Oxohexanoyl-CoA | cytosol | 2.3.1.9, 2.3.1.16 | NC_011144_1_3651537_3652730 or NC_011144_1_438649_439815 | -
rxn03249_c0: (S)-Hydroxyhexanoyl-CoA:NAD+ oxidoreductase | NAD + (S)-Hydroxyhexanoyl-CoA <-> H+ + NADH + 3-Oxohexanoyl-CoA | cytosol | 1.1.1.35 | NC_011144_1_3649523_3651433 | -
rxn02680_c0: Octanoyl-CoA:acetyl-CoA C-acyltransferase | Acetyl-CoA + Octanoyl-CoA <-> CoA + 3-Oxodecanoyl-CoA | cytosol | 2.3.1.9, 2.3.1.16 | NC_011144_1_3651537_3652730 or NC_011144_1_438649_439815 | -
rxn03244_c0: (S)-Hydroxydecanoyl-CoA:NAD+ oxidoreductase | NAD + (S)-Hydroxydecanoyl-CoA <-> H+ + NADH + 3-Oxodecanoyl-CoA | cytosol | 1.1.1.35 | NC_011144_1_3649523_3651433 | -
rxn02804_c0: myristoyl-CoA:acetylCoA C-myristoyltransferase | Acetyl-CoA + Myristoyl-CoA <-> CoA + 3-Oxopalmitoyl-CoA | cytosol | 2.3.1.9, 2.3.1.16 | NC_011144_1_3651537_3652730 or NC_011144_1_438649_439815 | -
rxn03239_c0: (S)-3-Hydroxyhexadecanoyl-CoA:NAD+ oxidoreductase | NAD + (S)-3-Hydroxyhexadecanoyl-CoA <-> H+ + NADH + 3-Oxopalmitoyl-CoA | cytosol | 1.1.1.35 | NC_011144_1_3649523_3651433 | -
rxn03243_c0: Decanoyl-CoA:acetyl-CoA C-acyltransferase | Acetyl-CoA + Decanoyl-CoA <-> CoA + 3-Oxododecanoyl-CoA | cytosol | 2.3.1.9, 2.3.1.16 | NC_011144_1_3651537_3652730 or NC_011144_1_438649_439815 | -
rxn03242_c0: (S)-3-Hydroxydodecanoyl-CoA:NAD+ oxidoreductase | NAD + (S)-3-Hydroxydodecanoyl-CoA <-> H+ + NADH + 3-Oxododecanoyl-CoA | cytosol | 1.1.1.35 | NC_011144_1_3649523_3651433 | -
rxn03248_c0: Hexanoyl-CoA:acetyl-CoA C-acyltransferase | Acetyl-CoA + Hexanoyl-CoA <-> CoA + 3-Oxooctanoyl-CoA | cytosol | 2.3.1.9, 2.3.1.16 | NC_011144_1_3651537_3652730 or NC_011144_1_438649_439815 | -
rxn03246_c0: (S)-Hydroxyoctanoyl-CoA:NAD+ oxidoreductase | NAD + (S)-Hydroxyoctanoyl-CoA <-> H+ + NADH + 3-Oxooctanoyl-CoA | cytosol | 1.1.1.35 | NC_011144_1_3649523_3651433 | -
rxn03796_c0: rxn03796 | CoA + Benzoyl acetyl-CoA <-> H+ + Acetyl-CoA + Benzoyl-CoA | cytosol | 2.3.1.9, 2.3.1.16 | NC_011144_1_3651537_3652730 or NC_011144_1_438649_439815 | -
rxn05831_c0: Acyl-CoA:acetyl-CoA C-acyltransferase | Acetyl-CoA + Acyl-CoA <-> CoA + 3-Oxoacyl-CoA | cytosol | 2.3.1.9, 2.3.1.16 | NC_011144_1_3651537_3652730 or NC_011144_1_438649_439815 | -
rxn06037_c0: (3S)-3-Hydroxyacyl-CoA:NAD+ oxidoreductase | NAD + (S)-3-Hydroxyacyl-CoA <-> H+ + NADH + 3-Oxoacyl-CoA | cytosol | 1.1.1.35 | NC_011144_1_3649523_3651433 | -
rxn06510_c0: Lauroyl-CoA:acetyl-CoA C-acyltransferase | Acetyl-CoA + Lauroyl-CoA <-> CoA + 3-Oxotetradecanoyl-CoA | cytosol | 2.3.1.9, 2.3.1.16 | NC_011144_1_3651537_3652730 or NC_011144_1_438649_439815 | -
rxn06777_c0: (S)-3-Hydroxytetradecanoyl-CoA:NAD+ oxidoreductase | H+ + NADH + 3-Oxotetradecanoyl-CoA -> NAD + (S)-3-Hydroxytetradecanoyl-CoA | cytosol | 1.1.1.35 | NC_011144_1_3649523_3651433 | -
rxn07681_c0: rxn07681 | Acetyl-CoA + OPC6-CoA <-> CoA + 3-Oxo-OPC8-CoA | cytosol | 2.3.1.9, 2.3.1.16 | NC_011144_1_3651537_3652730 or NC_011144_1_438649_439815 | -
rxn07680_c0: rxn07680 | NAD + 3-Hydroxy-OPC8-CoA <-> H+ + NADH + 3-Oxo-OPC8-CoA | cytosol | 1.1.1.35 | NC_011144_1_3649523_3651433 | -
rxn07685_c0: rxn07685 | Acetyl-CoA + OPC4-CoA <-> CoA + 3-Oxo-OPC6-CoA | cytosol | 2.3.1.9, 2.3.1.16 | NC_011144_1_3651537_3652730 or NC_011144_1_438649_439815 | -
rxn07684_c0: rxn07684 | NAD + 3-Hydroxy-OPC6-CoA <-> H+ + NADH + 3-Oxo-OPC6-CoA | cytosol | 1.1.1.35 | NC_011144_1_3649523_3651433 | -
rxn07689_c0: rxn07689 | Acetyl-CoA + (+)-7-Isojasmonic acid CoA <-> CoA + 3-Oxo-OPC4-CoA | cytosol | 2.3.1.9, 2.3.1.16 | NC_011144_1_3651537_3652730 or NC_011144_1_438649_439815 | -
rxn07688_c0: rxn07688 | NAD + 3-Hydroxy-OPC4-CoA <-> H+ + NADH + 3-Oxo-OPC4-CoA | cytosol | 1.1.1.35 | NC_011144_1_3649523_3651433 | -
rxn07727_c0: rxn07727 | Acetyl-CoA + (4Z,7Z,10Z,13Z,16Z,19Z)-Docosahexaenoyl-CoA <-> CoA + (6Z,9Z,12Z,15Z,18Z,21Z)-3-Oxotetracosahexa-6,9,12,15,18,21-enoyl-CoA | cytosol | 2.3.1.9, 2.3.1.16 | NC_011144_1_3651537_3652730 or NC_011144_1_438649_439815 | -
rxn07743_c0: rxn07743 | Acetyl-CoA + (4Z,7Z,10Z,13Z,16Z)-Docosapentaenoyl-CoA <-> CoA + (6Z,9Z,12Z,15Z,18Z)-3-Oxotetracosapenta-6,9,12,15,18-enoyl-CoA | cytosol | 2.3.1.9, 2.3.1.16 | NC_011144_1_3651537_3652730 or NC_011144_1_438649_439815 | -
rxn07880_c0: 7-methyl-3-oxo-6-octenoyl-CoA:acetyl-CoA C-acyltransferase | CoA + 7-Methyl-3-oxo-6-octenoyl-CoA <-> Acetyl-CoA + 5-Methylhex-4-enoyl-CoA | cytosol | 2.3.1.9, 2.3.1.16 | NC_011144_1_3651537_3652730 or NC_011144_1_438649_439815 | -
rxn07884_c0: 3-methylcrotonyl-CoA:acetyl-CoA C-acyltransferase | CoA + 5-Methyl-3-oxo-4-hexenoyl-CoA <-> H+ + Acetyl-CoA + Dimethylacryloyl-CoA | cytosol | 2.3.1.9, 2.3.1.16 | NC_011144_1_3651537_3652730 or NC_011144_1_438649_439815 | -
rxn01451_c0: (S)-3-Hydroxybutanoyl-CoA:NAD+ oxidoreductase | NAD + (S)-3-Hydroxybutyryl-CoA <-> H+ + NADH + Acetoacetyl-CoA | cytosol | 1.1.1.35 | NC_011144_1_3649523_3651433 | -
rxn03287_c0: 3alpha,7alpha,24-trihydroxy-5beta-cholestanoyl-CoA:NAD+ oxidoreductase | NAD + 3alpha,7alpha,24-Trihydroxy-5beta-cholestanoyl-CoA <-> H+ + NADH + 3alpha,7alpha-Dihydroxy-5beta-24-oxocholestanoyl-CoA | cytosol | 1.1.1.35 | NC_011144_1_3649523_3651433 | -
rxn03288_c0: acetyl-CoA C-acyltransferase, putative / 3-ketoacyl-CoA thiolase, putative | CoA + 3alpha,7alpha-Dihydroxy-5beta-24-oxocholestanoyl-CoA -> Propionyl-CoA + Chenodeoxyglycocholoyl-CoA | cytosol | 2.3.1.9, 2.3.1.16 | NC_011144_1_3651537_3652730 or NC_011144_1_438649_439815 | -
rxn02639_c0: 3alpha,7alpha,12alpha-trihydroxy-5beta-cholanoyl-CoA:propanoyl-CoA C-acyltransferase | Propionyl-CoA + Choloyl-CoA <-> CoA + 3alpha,7alpha,12alpha-Trihydroxy-5beta-24-oxocholestanoyl-CoA | cytosol | 2.3.1.176, 2.3.1.154 | NC_011144_1_2899661_2898537 | -
rxn03289_c0: 3alpha,7alpha,12alpha,24-tetrahydroxy-5beta-cholestanoyl-CoA:NAD+ oxidoreductase | NAD + 3alpha,7alpha,12alpha,24-Tetrahydroxy-5beta-cholestanoyl-CoA <-> H+ + NADH + 3alpha,7alpha,12alpha-Trihydroxy-5beta-24-oxocholestanoyl-CoA | cytosol | 1.1.1.35 | NC_011144_1_3649523_3651433 | -
rxn15495_c0: 3alpha,7alpha,12alpha,24-tetrahydroxy-5beta-cholestanoyl-CoA:NAD+ oxidoreductase | NAD + (24R,25R)-3alpha,7alpha,12alpha,24-Tetrahydroxy-5beta-cholestan-26- oyl-CoA <-> H+ + NADH + 3alpha,7alpha,12alpha-Trihydroxy-5beta-24-oxocholestanoyl-CoA | cytosol | 1.1.1.35 | NC_011144_1_3649523_3651433 | -
rxn03636_c0: 4,8,12-Trimethyltridecanoyl-CoA:propanoyl-CoA C2-4,8,12-trimethyltridecanoyltransferase | Propionyl-CoA + 4,8,12-Trimethyltridecanoyl-CoA <-> CoA + 3-Oxopristanoyl-CoA | cytosol | 2.3.1.176, 2.3.1.154 | NC_011144_1_2899661_2898537 | -
rxn14138_c0: Propanoyl-CoA:acetyl-CoA C-acyltransferase | Propionyl-CoA + Chenodeoxycholoyl-CoA <-> CoA + 3alpha,7alpha-Dihydroxy-5beta-24-oxocholestanoyl-CoA | cytosol | 2.3.1.176, 2.3.1.154 | NC_011144_1_2899661_2898537 | -
rxn03860_c0: (3S)-3-Hydroxyacyl-CoA:NAD+ oxidoreductase | NAD + (Hydroxymethylphenyl)succinyl-CoA <-> H+ + NADH + Benzoylsuccinyl-CoA | cytosol | 1.1.1.35 | NC_011144_1_3649523_3651433 | -
rxn04750_c0: (S)-3-hydroxyacyl-CoA:NAD+ oxidoreductase | H+ + NADH + 3-Oxoadipyl-CoA -> NAD + (3S)-3-Hydroxyadipyl-CoA | cytosol | 1.1.1.35 | NC_011144_1_3649523_3651433 | -
rxn06774_c0: (2S)-2-Methylacyl-CoA 2-epimerase | (2S)-2-Methylacyl-CoA <-> (2R)-2-Methylacyl-CoA | cytosol | 5.1.99.4 | NC_011144_1_1820801_1819710 | -
rxn07883_c0: 3-hydroxy-5-methylhex-4-enoyl-CoA:NAD+ oxidoreductase | NAD + 3-Hydroxy-5-methylhex-4-enoyl-CoA <-> H+ + NADH + 5-Methyl-3-oxo-4-hexenoyl-CoA | cytosol | 1.1.1.35 | NC_011144_1_3649523_3651433 | -
rxn08700_c0: 3-hydroxyacyl-CoA dehydrogenase (3-oxooctadecanoyl-CoA) | NAD + (S)-3-Hydroxyoctadecanoyl-CoA -> H+ + NADH + 3-Oxostearoyl-CoA | cytosol | 1.1.1.35 | NC_011144_1_3649523_3651433 | -
rxn08767_c0: 3-ketoacyl-CoA thiolase | CoA + 3-Oxostearoyl-CoA -> H+ + Acetyl-CoA + Palmitoyl-CoA | cytosol | 2.3.1.9, 2.3.1.16 | NC_011144_1_3651537_3652730 or NC_011144_1_438649_439815 | -
rxn14274_c0: 3alpha,7alpha-dihydroxy-5beta-cholestanoyl-CoA 25-epimerase | (25R)-3alpha,7alpha-Dihydroxy-5beta-cholestanoyl-CoA <-> (25S)-3alpha,7alpha-Dihydroxy-5beta-cholestanoyl-CoA | cytosol | 5.1.99.4 | NC_011144_1_1820801_1819710 | -
rxn14311_c0: 3alpha,7alpha,12alpha-trihydroxy-5beta-cholestan-26-oyl-CoA25-epimerase | 3 H+ + (25R)-3alpha,7alpha,12alpha-Trihydroxy-5beta-cholestan-26-oyl-CoA <-> (25S)-3alpha,7alpha,12alpha-Trihydroxy-5beta-cholestan-26-oyl-CoA | cytosol | 5.1.99.4 | NC_011144_1_1820801_1819710 | -
rxn15510_c0: 3-Hydroxy-2-methylpropanoate:NAD+ oxidoreductase | NAD + (2R)-3-hydroxy-2-methylpropanoate <-> H+ + NADH + (2S)-2-methyl-3-oxopropanoate | cytosol | 1.1.1.35 | NC_011144_1_3649523_3651433 or NC_011144_1_1883576_1882701 | -